Escherichia_coli_str__K-12_substr__MG1655_SEED_model (cdanielmachado/carveme_paper): Sphingolipid metabolism
Organism: Escherichia coli
3 reactions and 2 genes.
The model file names no subsystems; reactions are grouped by the subsystem or pathway that their identifiers have in BiGG, VMH, KEGG or MetaCyc, so a group may be only a fragment of its pathway.

1. beta-D-Galactosyl-1,4-beta-D-glucosylceramide galactohydrolase, EC 3.2.1.23
   H2O + LacCer <=> Galactose + Glucocerebroside  (cytosol_0)
   Genes: lacZ

2. beta-D-Galactosyl-1,4-beta-D-glucosylceramide galactohydrolase, EC 3.2.1.23
   H2O + LacCer <=> beta D-Galactose + Glucocerebroside  (cytosol_0)
   Genes: lacZ

3. Sphingomyelin cholinephosphohydrolase, EC 3.1.4.12
   H2O + Sphingomyelin <=> H+ + Ceramide + Phosphocholine  (cytosol_0)
   Genes: cpdB

Genes: lacZ, cpdB